Cardiolipin Biosynthesis CL(10:0/a-13:0/i-19:0/i-20:0) (SMP0179562, PW181254)

Organism: Homo sapiens
Category: Metabolite Pathway / Metabolic

Description
Cardiolipin (CL) is an important component of the inner mitochondrial membrane where it constitutes about 20% of the total lipid composition. It is essential for the optimal function of numerous enzymes that are involved in mitochondrial energy metabolism (Wikipedia). Cardiolipin biosynthesis occurs mainly in the mitochondria, but there also exists an alternative synthesis route for CDP-diacylglycerol that takes place in the endoplasmic reticulum. This second route may supplement this pathway. All membrane-localized enzymes are coloured dark green in the image. First, dihydroxyacetone phosphate (or glycerone phosphate) from glycolysis is used by the cytosolic enzyme glycerol-3-phosphate dehydrogenase [NAD(+)] to synthesize sn-glycerol 3-phosphate. Second, the mitochondrial outer membrane enzyme glycerol-3-phosphate acyltransferase esterifies an acyl-group to the sn-1 position of sn-glycerol 3-phosphate to form 1-acyl-sn-glycerol 3-phosphate (lysophosphatidic acid or LPA). Third, the enzyme 1-acyl-sn-glycerol-3-phosphate acyltransferase converts LPA into phosphatidic acid (PA or 1,2-diacyl-sn-glycerol 3-phosphate) by esterifying an acyl-group to the sn-2 position of the glycerol backbone. PA is then transferred to the inner mitochondrial membrane to continue cardiolipin synthesis. Fourth, magnesium-dependent phosphatidate cytidylyltransferase catalyzes the conversion of PA into CDP-diacylglycerol. Fifth, CDP-diacylglycerol--glycerol-3-phosphate 3-phosphatidyltransferase synthesizes phosphatidylglycerophosphate (PGP). Sixth, phosphatidylglycerophosphatase and protein-tyrosine phosphatase dephosphorylates PGP to form phosphatidylglycerol (PG). Last, cardiolipin synthase catalyzes the synthesis of cardiolipin by transferring a phosphatidyl group from a second CDP-diacylglycerol to PG. It requires a divalent metal cation cofactor.

Reactions among these elements
1. Dihydroxyacetone phosphate + NADH => Glycerol 3-phosphate + NAD; catalysed by Glycerol-3-phosphate dehydrogenase [NAD(+)], cytoplasmic (GPD1)
2. Decanoyl-CoA + Glycerol 3-phosphate => Coenzyme A + LysoPA(10:0/0:0); catalysed by Glycerol-3-phosphate acyltransferase (GPAM), glycerol-3-phosphate acyltransferase
3. LysoPA(10:0/0:0) + Anteisotridecanoyl-CoA => Coenzyme A + PA(10:0/a-13:0); catalysed by 1-Acyl-sn-glycerol-3-phosphate acyltransferase epsilon

Proteins
Glycerol-3-phosphate dehydrogenase [NAD(+)], cytoplasmic (GPD1, P21695); 1-Acyl-sn-glycerol-3-phosphate acyltransferase epsilon (AGPAT5, Q9NUQ2); Phosphatidate cytidylyltransferase 2 (CDS2, O95674); CDP-diacylglycerol--glycerol-3-phosphate 3-phosphatidyltransferase, mitochondrial (PGS1, Q32NB8); Phosphatidylglycerophosphatase and protein-tyrosine phosphatase 1 (PTPMT1, Q8WUK0); Cardiolipin synthase (CRLS1, Q9UJA2); Glycerol-3-phosphate acyltransferase

Genes in the diagram
GPAM

Metabolites
Anteisotridecanoyl-CoA; CDP-DG(i-19:0/i-20:0); Coenzyme A; Cytidine monophosphate; Cytidine triphosphate; Decanoyl-CoA; Dihydroxyacetone phosphate; Glycerol 3-phosphate; Hydrogen Ion; LysoPA(10:0/0:0); NAD; NADH; PA(10:0/a-13:0); PG(16:0/16:0); Phosphate; Pyrophosphate; Water

References
PMID 16678169, PMID 21173190, PMID 22409430, PMID 18238778, PMID 24549054, PMID 7772607, PMID 14702039, PMID 17974005